Thiamine metabolism in Atopobium parvulum 2 (metagenomic species pangenome msp_1603c)
Subsystem of Gut microbiome atlas model msp_1603c, a genome-scale metabolic model of Atopobium parvulum 2 (metagenomic species pangenome msp_1603c). It holds 7 reactions.
The model file names no subsystems; reactions are grouped by the subsystem or pathway that their identifiers have in BiGG, VMH, KEGG or MetaCyc, so a group may be only a fragment of its pathway.

- ATP + 4-Amino-5-phosphomethyl-2-methylpyrimidine ⇌ ADP + 4-Amino-2-methyl-5-diphosphomethylpyrimidine in the cytosol. ATP:4-amino-2-methyl-5-phosphomethylpyrimidine phosphotransferase (EC 2.7.4.7), no gene assigned.
- H+ + 4-Methyl-5--2-phosphoethyl-thiazole + 4-Amino-2-methyl-5-diphosphomethylpyrimidine ⇌ PPi + Thiamine phosphate in the cytosol. 2-Methyl-4-amino-5-hydroxymethylpyrimidine-diphosphate:4-methyl-5- (EC 2.5.1.3), no gene assigned.
- H2O + Thiamine phosphate → Phosphate + H+ + Thiamin in the cytosol. thiamin phosphatase, extracellular (EC 3.1.3.-, 3.1.3.2), no gene assigned.
- ATP + Thiamin → AMP + TPP in the cytosol. ATP:thiamin pyrophosphotransferase (EC 2.7.6.2), no gene assigned.
- H2O + TPP → Phosphate + H+ + Thiamine phosphate in the cytosol. Thiamin diphosphate phosphohydrolase (EC 3.6.1.15), no gene assigned.
- ATP + TPP ⇌ ADP + Thiamin triphosphate in the cytosol. ATP:thiamin pyrophosphotransferase (EC 2.7.4.15, 2.7.6.2), no gene assigned.
- Pyruvate + H+ + Glyceraldehyde3-phosphate → CO2 + 1-deoxy-D-xylulose5-phosphate in the cytosol. 1-Deoxy-D-xylulose-5-phosphate pyruvate-lyase (carboxylating) (EC 2.2.1.7), no gene assigned.